One subsystem of 2016_01_18_meoh_models (marichards/methanococcus), a genome-scale metabolic model of an organism or community that the file does not name: 12 reactions and 9 genes.

1. 2-Phospho-D-glycerate hydro-lyase, EC 4.2.1.11
   2-Phospho-D-glycerate <-> H2O + Phosphoenolpyruvate  (cytosol)
   Genes: mmp0396

2. ATP:pyruvate O2-phosphotransferase, EC 2.7.1.40
   ATP + Pyruvate <-> ADP + Phosphoenolpyruvate  (cytosol)
   Genes: mmp1605

3. D-Glucose-6-phosphate ketol-isomerase, EC 5.3.1.9
   D-glucose-6-phosphate <-> D-fructose-6-phosphate  (cytosol)
   Genes: mmp1295

4. beta-D-Glucose 6-phosphate ketol-isomerase, EC 5.3.1.9
   beta-D-Glucose 6-phosphate <-> D-fructose-6-phosphate  (cytosol)
   Genes: mmp1295

5. D-Fructose-1,6-bisphosphate 1-phosphohydrolase, EC 3.1.3.11
   H2O + D-fructose-1,6-bisphosphate <-> H+ + Phosphate + D-fructose-6-phosphate  (cytosol)
   Genes: mmp0317

6. D-Fructose-1,6-bisphosphate D-glyceraldehyde-3-phosphate-lyase, EC 4.1.2.13
   D-fructose-1,6-bisphosphate <-> Glycerone-phosphate + Glyceraldehyde3-phosphate  (cytosol)
   Genes: mmp0293

7. D-glyceraldehyde-3-phosphate:ferredoxin oxidoreductase, EC 1.2.7.6
   H2O + Glyceraldehyde3-phosphate + Oxidizedferredoxin -> 3 H+ + 3-Phosphoglycerate + Reducedferredoxin  (cytosol)
   Genes: mmp0945

8. ATP:3-phospho-D-glycerate 1-phosphotransferase, EC 2.7.2.3
   H+ + ATP + 3-Phosphoglycerate <-> ADP + 1,3-Bisphospho-D-glycerate  (cytosol)
   Genes: mmp1532

9. D-Glyceraldehyde-3-phosphate:NADP+ oxidoreductase(phosphorylating), EC 1.2.1.12, 1.2.1.13, 1.2.1.59
   NADPH + 1,3-Bisphospho-D-glycerate -> NADP + Phosphate + Glyceraldehyde3-phosphate  (cytosol)
   Genes: mmp0325

10. D-Glyceraldehyde-3-phosphate:NAD+ oxidoreductase(phosphorylating), EC 1.2.1.12, 1.2.1.13, 1.2.1.59
   NADP + Phosphate + Glyceraldehyde3-phosphate <-> NADPH + 1,3-Bisphospho-D-glycerate  (cytosol)
   Genes: mmp0325

11. ATP:pyruvate,water phosphotransferase, EC 2.7.9.2
   H2O + ATP + Pyruvate -> H+ + Phosphate + Phosphoenolpyruvate + AMP  (cytosol)
   Genes: mmp1094

12. alpha-D-Glucose 6-phosphate ketol-isomerase, EC 5.1.3.15, 5.3.1.9
   D-glucose-6-phosphate <-> beta-D-Glucose 6-phosphate  (cytosol)
   Genes: mmp1295

Genes: mmp0396, mmp1295, mmp0293, mmp0945, mmp0325, mmp1094, mmp0317, mmp1605, mmp1532

Subsystem: Glycolysis and Gluconeogenesis